Organism: Mus musculus
Category: Metabolic
Propagated by homology from PW020688

Description
A triglyceride (TG, triacylglycerol, TAG, or triacylglyceride) is an ester derived from glycerol and three fatty acids. Triglycerides are the main constituents of body fat in humans and other animals, as well as vegetable fat. They are also present in the blood to enable the bidirectional transference of adipose fat and blood glucose from the liver, and are a major component of human skin oils. (Wikipedia) De novo biosynthesis of triglycerides is also known as the phosphatidic acid pathway, and it is mainly associated with the liver and adipose tissue. All membrane-localized enzymes are coloured dark green in the image. First, dihydroxyacetone phosphate (or glycerone phosphate) from glycolysis is used by the cytosolic enzyme glycerol-3-phosphate dehydrogenase [NAD(+)] to synthesize sn-glycerol 3-phosphate. Second, the mitochondrial outer membrane enzyme glycerol-3-phosphate acyltransferase esterifies an acyl-group to the sn-1 position of sn-glycerol 3-phosphate to form 1-acyl-sn-glycerol 3-phosphate (lysophosphatidic acid or LPA). The next three steps are localized to the endoplasmic reticulum membrane. The enzyme 1-acyl-sn-glycerol-3-phosphate acyltransferase converts LPA into phosphatidic acid (1,2-diacyl-sn-glycerol 3-phosphate) by esterifying an acyl-group to the sn-2 position of the glycerol backbone. Next, magnesium-dependent phosphatidate phosphatase catalyzes the conversion of phosphatidic acid into diacylglycerol. Last, the enzyme diacylglycerol O-acyltransferase synthesizes triacylglycerol from diacylglycerol and a fatty acyl-CoA.

Reactions among these elements
1. Dihydroxyacetone phosphate + NADH => Glycerol 3-phosphate + NAD; enzyme: Glycerol-3-phosphate dehydrogenase [NAD(+)], cytoplasmic (Gpd1)
2. Docosanoyl-CoA + Glycerol 3-phosphate => Coenzyme A + LysoPA(22:0/0:0); enzyme: Glycerol-3-phosphate acyltransferase (Gpam)
3. LysoPA(22:0/0:0) + Linoleoyl-CoA => Coenzyme A + PA(22:0/18:2(9Z,12Z)); enzyme: 1-Acyl-sn-glycerol-3-phosphate acyltransferase
4. PA(22:0/18:2(9Z,12Z)) + Water => DG(22:0/18:2(9Z,12Z)/0:0) + Phosphate; enzyme: Phosphatidate phosphatase
5. DG(22:0/18:2(9Z,12Z)/0:0) + Oleoyl-CoA => TG(22:0/18:2(9Z,12Z)/18:1(9Z)) + Coenzyme A; enzyme: Diacylglycerol O-acyltransferase

Proteins
Glycerol-3-phosphate dehydrogenase [NAD(+)], cytoplasmic (Gpd1, P13707)

Metabolites
Coenzyme A; DG(22:0/18:2(9Z,12Z)/0:0); Dihydroxyacetone phosphate; Docosanoyl-CoA; Glycerol 3-phosphate; Hydrogen Ion; Linoleoyl-CoA; LysoPA(22:0/0:0); NAD; NADH; Oleoyl-CoA; PA(22:0/18:2(9Z,12Z)); Phosphate; TG(22:0/18:2(9Z,12Z)/18:1(9Z)); Water

Pathway: De Novo Triacylglycerol Biosynthesis TG(22:0/18:2(9Z,12Z)/18:1(9Z)) (PW135863)